Cholesterol metabolism in Helicobacter pylori HP250ASi
Subsystem of AGORA2 Helicobacter pylori HP250ASi, a genome-scale metabolic model of Helicobacter pylori HP250ASi, version 2.01. It holds 4 reactions and 3 genes.
Reactions are grouped by the subsystem they have in other AGORA2 strains.

1. Dimethylallyltranstransferase, EC 2.5.1.1
   Dimethylallyl diphosphate + Isopentenyl diphosphate → Geranyl diphosphate + Diphosphate  (cytoplasm)
   Genes: unknown genes and HMPREF1441_RS01245 and unknown gene
   Rhea 22411; KEGG R01658; MetaNetX MNXR97512

2. Geranyltranstransferase, EC 2.5.1.10
   Geranyl diphosphate + Isopentenyl diphosphate → Farnesyl diphosphate + Diphosphate  (cytoplasm)
   Genes: (HMPREF1441_RS01245 and unknown genes or HMPREF1441_RS01245
   Rhea 19364; KEGG R02003; MetaNetX MNXR99634

3. Farnesyltranstransferase (Trans, Trans, Cis-Geranylgeranyl Diphosphate-Generating), EC 2.5.1.-
   Farnesyl diphosphate + Isopentenyl diphosphate → Diphosphate + trans,trans,cis-Geranylgeranyl diphosphate  (cytoplasm)
   Genes: HMPREF1441_RS01395
   MetaNetX MNXR99666

4. Squalene epoxidase (nad[c])
   proton + Nicotinamide adenine dinucleotide - reduced + O2 + squalene → (S)-2,3-epoxysqualene + Water + Nicotinamide adenine dinucleotide  (cytoplasm)
   Genes: WP_001949231.1
   MetaNetX MNXR4898